blankName (saracardoso/Metabolic_Models): Transport reactions (part 20 of 23)
Organism: Homo sapiens
4034 reactions and 586 genes.

3567. MAR06352
   deoxyuridine [extracellular] + Na+ [extracellular] => deoxyuridine [cytosol] + Na+ [cytosol]
   Genes: SLC28A2 or SLC28A1 or SLC28A3
   Evidence: PMID 12856181, 10772724
   MetaNetX MNXR106295 Closed in the default model.

3568. MAR08868
   deoxyuridine [cytosol] => deoxyuridine [nucleus]
   MetaNetX MNXR97822 Closed in the default model.

3569. MAR06362
   deoxyuridine [extracellular] + 2 Na+ [extracellular] => deoxyuridine [cytosol] + 2 Na+ [cytosol]
   Genes: SLC28A3
   Evidence: PMID 12856181 Closed in the default model.

3570. MAR05013
   spermine [cytosol] <=> spermine [extracellular]
   Genes: SLC22A1
   Evidence: PMID 1526979

3571. Spermine Transport via Proton Antiport
   H+ [cytosol] + spermine [extracellular] => H+ [extracellular] + spermine [cytosol]
   Evidence: PMID 21749716
   MetaNetX MNXR104501 Closed in the default model.

3572. MAR05021
   ascorbate [extracellular] + Na+ [extracellular] => ascorbate [cytosol] + Na+ [cytosol]
   Genes: SLC23A2 or SLC23A1
   Evidence: PMID 14977409
   MetaNetX MNXR96049 Closed in the default model.

3573. MAR08618
   ascorbate [cytosol] <=> ascorbate [extracellular]
   MetaNetX MNXR96048

3574. MAR06275
   ascorbate [extracellular] + 2 Na+ [extracellular] => ascorbate [cytosol] + 2 Na+ [cytosol]
   Genes: SLC23A2 or SLC23A1
   Evidence: PMID 12845532
   MetaNetX MNXR96050 Closed in the default model.

3575. Transport of L-Ascorbate by Svct1 Or Svct2 Transporter
   ascorbate [extracellular] + ATP [cytosol] + H2O [cytosol] + 2 Na+ [extracellular] => ADP [cytosol] + ascorbate [cytosol] + H+ [cytosol] + 2 Na+ [cytosol] + Pi [cytosol]
   Genes: SLC23A2 or SLC23A1
   Evidence: PMID 18094143, 11396616, 17222174
   MetaNetX MNXR96046 Closed in the default model.

3576. MAR05035
   uridine [cytosol] => uridine [extracellular]
   Genes: SLC29A1 or SLC29A2
   Evidence: PMID 12838422, 12006583, 14747464, 16595656, 17187757, 17279066, 7479738
   MetaNetX MNXR105165 Closed in the default model.

3577. MAR06351
   Na+ [extracellular] + uridine [extracellular] => Na+ [cytosol] + uridine [cytosol]
   Genes: SLC28A2 or SLC28A1
   Evidence: PMID 12856181, 10772724
   MetaNetX MNXR105167 Closed in the default model.

3578. MAR07719
   uridine [cytosol] => uridine [mitochondria]
   Genes: SLC29A1
   MetaNetX MNXR105165 Closed in the default model.

3579. MAR08862
   uridine [cytosol] => uridine [nucleus]
   MetaNetX MNXR105165 Closed in the default model.

3580. MAR07718
   uridine [cytosol] => uridine [lysosome]
   Genes: SLC29A3
   MetaNetX MNXR105165 Closed in the default model.

3581. MAR06358
   2 Na+ [extracellular] + uridine [extracellular] => 2 Na+ [cytosol] + uridine [cytosol]
   Genes: SLC28A3
   Evidence: PMID 12856181
   MetaNetX MNXR105168 Closed in the default model.

3582. Uridine Transport in via Proton Symport Reversible
   H+ [extracellular] + uridine [extracellular] => H+ [cytosol] + uridine [cytosol]
   Genes: SLC28A3
   Rhea 29954, 29951; MetaNetX MNXR105166 Closed in the default model.

3583. MAR05039
   deoxyadenosine [extracellular] + Na+ [extracellular] => deoxyadenosine [cytosol] + Na+ [cytosol]
   Genes: SLC28A1
   Evidence: PMID 12856181, 10772724
   MetaNetX MNXR105433 Closed in the default model.

3584. MAR06367
   deoxyadenosine [cytosol] <=> deoxyadenosine [extracellular]
   Genes: SLC29A1 or SLC29A2
   Evidence: PMID 12838422, 12006583, 14747464, 16595656, 17187757, 17279066, 7479738
   MetaNetX MNXR97081

3585. MAR06363
   deoxyadenosine [extracellular] + 2 Na+ [extracellular] => deoxyadenosine [cytosol] + 2 Na+ [cytosol]
   Genes: SLC28A3
   Evidence: PMID 12856181 Closed in the default model.

3586. MAR05040
   deoxycytidine [extracellular] + Na+ [extracellular] => deoxycytidine [cytosol] + Na+ [cytosol]
   Genes: SLC28A1
   Evidence: PMID 12856181, 10772724
   MetaNetX MNXR105434 Closed in the default model.

3587. MAR06368
   deoxycytidine [cytosol] <=> deoxycytidine [extracellular]
   Genes: SLC29A1 or SLC29A2
   Evidence: PMID 12838422, 12006583, 14747464, 16595656, 17187757, 17279066, 7479738
   MetaNetX MNXR97208

3588. MAR06364
   deoxycytidine [extracellular] + 2 Na+ [extracellular] => deoxycytidine [cytosol] + 2 Na+ [cytosol]
   Genes: SLC28A3
   Evidence: PMID 12856181 Closed in the default model.

3589. MAR08475
   deoxycytidine [cytosol] <=> deoxycytidine [mitochondria]
   Genes: SLC29A1 or SLC29A2
   Evidence: PMID 12838422, 12006583, 14747464, 16595656, 17187757, 17279066, 7479738

3590. MAR08476
   deoxycytidine [cytosol] <=> deoxycytidine [nucleus]
   Genes: SLC29A1 or SLC29A2
   Evidence: PMID 12838422, 12006583, 14747464, 16595656, 17187757, 17279066, 7479738

3591. MAR05041
   deoxyguanosine [extracellular] + Na+ [extracellular] => deoxyguanosine [cytosol] + Na+ [cytosol]
   Genes: SLC28A2
   Evidence: PMID 12856181, 10772724
   MetaNetX MNXR105435 Closed in the default model.

3592. MAR06366
   deoxyguanosine [cytosol] => deoxyguanosine [extracellular]
   Genes: SLC29A1 or SLC29A2
   Evidence: PMID 12838422, 12006583, 14747464, 16595656, 17187757, 17279066, 7479738
   MetaNetX MNXR97324 Closed in the default model.

3593. MAR06359
   deoxyguanosine [extracellular] + 2 Na+ [extracellular] => deoxyguanosine [cytosol] + 2 Na+ [cytosol]
   Genes: SLC28A3
   Evidence: PMID 12856181 Closed in the default model.

3594. MAR04997
   deoxyguanosine [cytosol] => deoxyguanosine [mitochondria]
   Genes: SLC29A1 or SLC29A2
   Evidence: PMID 12006583, 16595656, 17187757, 3566277
   MetaNetX MNXR97324

3595. MAR05444
   ATP [cytosol] + H2O [cytosol] + S-glutathionyl-2-4-dinitrobenzene [cytosol] => ADP [cytosol] + H+ [cytosol] + Pi [cytosol] + S-glutathionyl-2-4-dinitrobenzene [extracellular]
   Genes: ABCC5
   MetaNetX MNXR105502

3596. MAR05445
   ATP [cytosol] + H2O [cytosol] + S-glutathionyl-ethacrynic acid [cytosol] => ADP [cytosol] + H+ [cytosol] + Pi [cytosol] + S-glutathionyl-ethacrynic acid [extracellular]
   Genes: ABCC5
   MetaNetX MNXR105503

3597. MAR05987
   Fe2+ [extracellular] + H+ [extracellular] => Fe2+ [cytosol] + H+ [cytosol]
   Genes: SLC11A1 or SLC11A2 or SLC40A1
   Evidence: PMID 14530970
   Rhea 29581, 29579; MetaNetX MNXR99505

3598. MAR09197
   Fe2+ [cytosol] => Fe2+ [extracellular]
   Genes: SLC40A1
   Rhea 28487, 28486

3599. MAR05420
   Fe2+ [cytosol] => Fe2+ [mitochondria]
   Genes: SLC25A37 or SLC25A28
   MetaNetX MNXR99501 Closed in the default model.

3600. Transport of Iron (Fe2+), Mitochondrial
   Fe2+ [cytosol] + H+ [inner mitochondria] => Fe2+ [mitochondria] + H+ [mitochondria]
   Evidence: PMID 10383398, 12755454
   MetaNetX MNXR99501

3601. MAR05989
   H+ [extracellular] + zinc [extracellular] => H+ [cytosol] + zinc [cytosol]
   Genes: SLC7A6 or SLC39A14 or SLC11A2 or SLC39A8 or SLC39A5 or SLC39A6 or SLC39A3 or SLC39A1 or SLC39A4 or SLC39A2 or SLC39A10
   Evidence: PMID 14530970
   MetaNetX MNXR105981 Closed in the default model.

3602. MAR06370
   zinc [cytosol] => zinc [extracellular]
   Genes: SLC30A1
   Evidence: PMID 12748859
   MetaNetX MNXR105280 Closed in the default model.

3603. MAR06059
   H+ [extracellular] + thiamin [extracellular] => H+ [cytosol] + thiamin [cytosol]
   Genes: SLC19A2 or SLC19A3
   Evidence: PMID 14770311
   MetaNetX MNXR104829 Closed in the default model.

3604. Transport of Thiamine
   ATP [cytosol] + H2O [cytosol] + thiamin [cytosol] => ADP [cytosol] + H+ [cytosol] + Pi [cytosol] + thiamin [extracellular]
   Evidence: PMID 10964259, 8254515
   MetaNetX MNXR104816 Closed in the default model.

3605. Thiamine Transprot (Passive - Red Blood Cell)
   thiamin [extracellular] => thiamin [cytosol]
   Evidence: PMID 21749716
   MetaNetX MNXR104831 Closed in the default model.

3606. Thiamine Transport in via Proton Antiport
   H+ [cytosol] + thiamin [extracellular] <=> H+ [extracellular] + thiamin [cytosol]
   Genes: SLC19A2 or SLC19A3
   MetaNetX MNXR104829

3607. MAR06109
   bilirubin [extracellular] + HCO3- [cytosol] + S-glutathionyl-2-4-dinitrobenzene [cytosol] => bilirubin [cytosol] + HCO3- [extracellular] + S-glutathionyl-2-4-dinitrobenzene [extracellular]
   Genes: SLCO1A2 and SLCO1B3
   Evidence: PMID 14579113, 11076396
   MetaNetX MNXR106101 Closed in the default model.

3608. MAR06110
   bilirubin [extracellular] + HCO3- [cytosol] + S-glutathionyl-ethacrynic acid [cytosol] => bilirubin [cytosol] + HCO3- [extracellular] + S-glutathionyl-ethacrynic acid [extracellular]
   Genes: SLCO1A2 and SLCO1B3
   Evidence: PMID 14579113, 11076396
   MetaNetX MNXR106102 Closed in the default model.

3609. MAR06185
   HCO3- [cytosol] + prostaglandin D2 [extracellular] + S-glutathionyl-2-4-dinitrobenzene [cytosol] => HCO3- [extracellular] + prostaglandin D2 [cytosol] + S-glutathionyl-2-4-dinitrobenzene [extracellular]
   Genes: SLCO1B1
   Evidence: PMID 14579113, 11076396
   MetaNetX MNXR106176 Closed in the default model.

3610. MAR06186
   HCO3- [cytosol] + prostaglandin D2 [extracellular] + S-glutathionyl-ethacrynic acid [cytosol] => HCO3- [extracellular] + prostaglandin D2 [cytosol] + S-glutathionyl-ethacrynic acid [extracellular]
   Genes: SLCO1B1
   Evidence: PMID 14579113, 11076396
   MetaNetX MNXR106177 Closed in the default model.

3611. MAR06200
   HCO3- [cytosol] + prostaglandin F2alpha [extracellular] + S-glutathionyl-2-4-dinitrobenzene [cytosol] => HCO3- [extracellular] + prostaglandin F2alpha [cytosol] + S-glutathionyl-2-4-dinitrobenzene [extracellular]
   Genes: SLCO1B1
   Evidence: PMID 14579113, 11076396
   MetaNetX MNXR106191 Closed in the default model.

3612. MAR06201
   HCO3- [cytosol] + prostaglandin F2alpha [extracellular] + S-glutathionyl-ethacrynic acid [cytosol] => HCO3- [extracellular] + prostaglandin F2alpha [cytosol] + S-glutathionyl-ethacrynic acid [extracellular]
   Genes: SLCO1B1
   Evidence: PMID 14579113, 11076396
   MetaNetX MNXR106192 Closed in the default model.

3613. MAR06354
   deoxyinosine [extracellular] + Na+ [extracellular] => deoxyinosine [cytosol] + Na+ [cytosol]
   Genes: SLC28A2 or SLC28A3
   Evidence: PMID 12856181, 10772724
   MetaNetX MNXR106296 Closed in the default model.

3614. MAR06369
   deoxyinosine [cytosol] => deoxyinosine [extracellular]
   Genes: SLC29A1 or SLC29A2
   Evidence: PMID 12838422, 12006583, 14747464, 16595656, 17187757, 17279066, 7479738
   MetaNetX MNXR97466 Closed in the default model.

3615. MAR06365
   deoxyinosine [extracellular] + 2 Na+ [extracellular] => deoxyinosine [cytosol] + 2 Na+ [cytosol]
   Genes: SLC28A3
   Evidence: PMID 12856181 Closed in the default model.

3616. MAR06991
   nitrite [cytosol] => nitrite [extracellular]
   Rhea 28986, 28983 Closed in the default model.

3617. Nitrite Dioxide Transport, Assumed Diffusion
   H+ [extracellular] + nitrite [extracellular] <=> H+ [cytosol] + nitrite [cytosol]
   Rhea 28982, 28979; MetaNetX MNXR101984

3618. MAR07629, EC 3.6.3.8
   ATP [cytosol] + 2 Ca2+ [cytosol] + H2O [cytosol] => ADP [cytosol] + 2 Ca2+ [extracellular] + H+ [cytosol] + Pi [cytosol]
   Genes: ATP2C1 or ATP2B4 or ATP2C2 or ATP2B3 or ATP2B1 or ATP2A3 or ATP2B2 or ATP2A2 or ATP2A1
   MetaNetX MNXR96438 Closed in the default model.

3619. Na+/Ca2+-NH4+ Antiport
   Ca2+ [extracellular] + 4 Na+ [cytosol] + NH4+ [extracellular] => Ca2+ [cytosol] + 4 Na+ [extracellular] + NH4+ [cytosol]
   Genes: SLC24A1 or SLC24A2
   Evidence: PMID 10484410, 10662833, 11294880, 12379639, 14770312, 9478004
   MetaNetX MNXR101921 Closed in the default model.

3620. MAR07630
   Ca2+ [cytosol] + 3 Na+ [extracellular] => Ca2+ [extracellular] + 3 Na+ [cytosol]
   Genes: SLC8A3 or SLC8A2 or SLC8A1
   MetaNetX MNXR96461 Closed in the default model.

3621. Transport of Homocarnosine
   Ca2+ [cytosol] + H+ [extracellular] + homocarnosine [cytosol] <=> Ca2+ [extracellular] + H+ [cytosol] + homocarnosine [extracellular]
   Evidence: PMID 24514908

3622. Calcium (Ca+2) Transport via Diffusion (Extracellular to Cytosol)
   Ca2+ [extracellular] => Ca2+ [cytosol]
   Evidence: PMID 21749716
   MetaNetX MNXR96436 Closed in the default model.

3623. MAR07631
   Ca2+ [cytosol] + K+ [cytosol] + 4 Na+ [extracellular] => Ca2+ [extracellular] + K+ [extracellular] + 4 Na+ [cytosol]
   Genes: SLC24A1 or SLC24A4 or SLC24A2 or SLC24A3 or SLC24A5
   MetaNetX MNXR101920 Closed in the default model.

3624. MAR07632
   Ca2+ [cytosol] + 4 Na+ [extracellular] + NH3 [cytosol] => Ca2+ [extracellular] + 4 Na+ [cytosol] + NH3 [extracellular]
   Genes: SLC24A1 or SLC24A2
   MetaNetX MNXR101921 Closed in the default model.

3625. Ca ATPase, EC 3.6.3.6
   ATP [cytosol] + Ca2+ [cytosol] + H2O [cytosol] => ADP [cytosol] + Ca2+ [extracellular] + H+ [extracellular] + Pi [cytosol]
   Genes: ATP2B4 or ATP2B3 or ATP2B1 or ATP2B2
   Evidence: PMID 7876199, 8396145
   MetaNetX MNXR96438

3626. MAR07639
   D-aspartate [extracellular] + H+ [extracellular] + K+ [cytosol] + 3 Na+ [extracellular] => D-aspartate [cytosol] + H+ [cytosol] + K+ [extracellular] + 3 Na+ [cytosol]
   Genes: SLC1A3 or SLC1A6 or SLC1A1 or SLC1A2 or SLC1A7
   MetaNetX MNXR96082 Closed in the default model.

3627. MAR07640
   D-aspartate [cytosol] <=> D-aspartate [peroxisome]
   MetaNetX MNXR96081

3628. D-Aspartate Transport, Extracellular
   D-aspartate [cytosol] <=> D-aspartate [extracellular]
   MetaNetX MNXR96081

3629. MAR07650
   ATP [cytosol] + estradiol-17beta 3-glucuronide [cytosol] + H2O [cytosol] => ADP [cytosol] + estradiol-17beta 3-glucuronide [extracellular] + H+ [cytosol] + Pi [cytosol]
   Genes: ABCC4
   MetaNetX MNXR97953

3630. MAR07651
   estradiol-17beta 3-glucuronide [extracellular] + HCO3- [cytosol] => estradiol-17beta 3-glucuronide [cytosol] + HCO3- [extracellular]
   Genes: SLCO1A2 or SLCO4A1 or SLCO1B3 or SLCO1B1 or SLCO1C1
   MetaNetX MNXR97952 Closed in the default model.

3631. MAR07649
   estradiol-17beta 3-glucuronide [cytosol] <=> estradiol-17beta 3-glucuronide [endoplasmic reticulum]
   Genes: SLCO1A2 or SLCO4A1 or SLCO1B3 or SLCO1B1 or SLCO1C1
   MetaNetX MNXR97954

3632. 17Beta-Estradiol 3-Glucosiduronic Acid Transport by ABCa8
   ATP [cytosol] + estradiol-17beta 3-glucuronide [extracellular] + H2O [cytosol] => ADP [cytosol] + estradiol-17beta 3-glucuronide [cytosol] + H+ [cytosol] + Pi [cytosol]
   Genes: ABCA8 Closed in the default model.

3633. MAR07666
   biotin [extracellular] + H+ [extracellular] => biotin [cytosol] + H+ [cytosol]
   Genes: SLC16A1
   MetaNetX MNXR96334 Closed in the default model.

3634. MAR07665
   biotin [cytosol] => biotin [nucleus]
   Rhea 28461, 28458; MetaNetX MNXR96333 Closed in the default model.

3635. Release of Biotin Across the Basolatral Membrane
   biotin [cytosol] => biotin [extracellular]
   Evidence: PMID 1953660, 21749321
   Rhea 28459, 28458; MetaNetX MNXR96333 Closed in the default model.

3636. MAR07667
   ATP [cytosol] + biotin [extracellular] + H2O [cytosol] + 2 Na+ [extracellular] => ADP [cytosol] + biotin [cytosol] + H+ [cytosol] + 2 Na+ [cytosol] + Pi [cytosol]
   Genes: SLC5A6
   MetaNetX MNXR96336 Closed in the default model.

3637. MAR09609
   biotin [extracellular] + 2 Na+ [extracellular] => biotin [cytosol] + 2 Na+ [cytosol]
   Genes: SLC5A6 Closed in the default model.

3638. Biotin Transport via Sodium Symport
   ATP [cytosol] + biotin [extracellular] + H2O [cytosol] + Na+ [extracellular] => ADP [cytosol] + biotin [cytosol] + H+ [cytosol] + Na+ [cytosol] + Pi [cytosol]
   Genes: SLC5A6
   Evidence: PMID 10329687, 10334869, 12646417, 15561972, 9516450
   MetaNetX MNXR96336 Closed in the default model.

3639. Biotin Uptake (Antiport)
   biotin [extracellular] + H+ [cytosol] => biotin [cytosol] + H+ [extracellular]
   Genes: SLC19A3
   Evidence: PMID 14770311, 15623830
   MetaNetX MNXR96337

3640. MAR08015
   vitamin D3 [cytosol] => vitamin D3 [extracellular]
   MetaNetX MNXR105203

3641. MAR08076
   2 HCO3- [cytosol] + Na+ [cytosol] => 2 HCO3- [extracellular] + Na+ [extracellular]
   Genes: SLC4A7 or SLC4A4 or SLC4A9 or SLC4A5
   MetaNetX MNXR94798 Closed in the default model.

3642. MAR08077
   3 HCO3- [cytosol] + Na+ [cytosol] => 3 HCO3- [extracellular] + Na+ [extracellular]
   Genes: SLC4A7 or SLC4A4 or SLC4A9 or SLC4A5
   MetaNetX MNXR94894 Closed in the default model.

3643. MAR08364
   acetone [extracellular] + H+ [extracellular] => acetone [cytosol] + H+ [cytosol]
   Genes: SLC16A7 or SLC16A3 or SLC16A1
   MetaNetX MNXR95230

3644. MAR08365
   acetone [cytosol] + H+ [inner mitochondria] => acetone [mitochondria] + H+ [mitochondria]
   Genes: SLC16A1
   MetaNetX MNXR95230 Closed in the default model.

3645. Free Diffusion
   acetone [mitochondria] => acetone [extracellular]
   Evidence: PMID 4358819 Closed in the default model.

3646. MAR08635
   bilirubin [extracellular] + HCO3- [cytosol] => bilirubin [cytosol] + HCO3- [extracellular]
   Genes: SLCO1B1
   MetaNetX MNXR96261 Closed in the default model.

3647. MAR08922
   2 ATP [cytosol] + 2 H2O [cytosol] + 3 L-metanephrine [cytosol] => 2 ADP [cytosol] + 2 H+ [cytosol] + 3 L-metanephrine [extracellular] + 2 Pi [cytosol]
   MetaNetX MNXR101465

3648. Transport of Metanephrine
   L-metanephrine [extracellular] => L-metanephrine [cytosol]
   Evidence: PMID 24870542 Closed in the default model.

3649. Metanephrine Secretion via Secretory Vesicle (ATP Driven), EC 1.1.1.37
   ATP [cytosol] + H2O [cytosol] + L-metanephrine [cytosol] => ADP [cytosol] + H+ [cytosol] + L-metanephrine [extracellular] + Pi [cytosol]
   MetaNetX MNXR101465 Closed in the default model.

3650. MAR08923
   ATP [cytosol] + H2O [cytosol] + phylloquinone [extracellular] => ADP [cytosol] + H+ [cytosol] + phylloquinone [cytosol] + Pi [cytosol]
   MetaNetX MNXR102652 Closed in the default model.

3651. Transport of Vitamin K into Lymph
   phylloquinone [cytosol] => phylloquinone [extracellular]
   Evidence: PMID 18841274
   MetaNetX MNXR105205 Closed in the default model.

3652. MAR08929
   D-proline [extracellular] + H+ [extracellular] => D-proline [cytosol] + H+ [cytosol]
   Genes: SLC36A1
   MetaNetX MNXR103188 Closed in the default model.

3653. D-Proline Transport, Extracellular
   D-proline [cytosol] => D-proline [extracellular]
   MetaNetX MNXR103209 Closed in the default model.

3654. MAR08932
   HCO3- [cytosol] + prostaglandin D2 [extracellular] => HCO3- [extracellular] + prostaglandin D2 [cytosol]
   Genes: SLCO2A1
   MetaNetX MNXR103198

3655. MAR09178
   etiocholanolone [cytosol] <=> etiocholanolone [extracellular]

3656. MAR09180
   D-ornithine [cytosol] => D-ornithine [extracellular] Closed in the default model.

3657. Transport of Ornithine, Extracellular Space
   D-ornithine [cytosol] + H+ [extracellular] <=> D-ornithine [extracellular] + H+ [cytosol]
   Evidence: PMID 12807890

3658. MAR09195
   creatinine [cytosol] <=> creatinine [extracellular]
   Genes: SLC22A2

3659. MAR09619
   creatinine [extracellular] + H+ [extracellular] => creatinine [cytosol] + H+ [cytosol]
   Genes: SLC47A1 or SLC47A2 Closed in the default model.

3660. MAR09649
   coproporphyrin I [cytosol] <=> coproporphyrin I [extracellular]

3661. Transport by OATP1B Carriers into Extracellular Space
   coproporphyrin I [extracellular] + HCO3- [cytosol] => coproporphyrin I [cytosol] + HCO3- [extracellular]
   Genes: SLCO1B3 or SLCO1B1
   Evidence: PMID 26383540 Closed in the default model.

3662. Transport by Atb Binding Cassette Transporter ABCc2 into Extracellular Space, EC 3.6.3.44
   ATP [cytosol] + coproporphyrin I [cytosol] + H2O [cytosol] => ADP [cytosol] + coproporphyrin I [extracellular] + H+ [cytosol] + Pi [cytosol]
   Genes: ABCC2
   Evidence: PMID 19656454 Closed in the default model.

3663. MAR09650
   coproporphyrin III [cytosol] => coproporphyrin III [extracellular] Closed in the default model.

3664. Transport by OATP1B Carriers into Extracellular Space, EC 3.6.3.44
   coproporphyrin III [extracellular] + HCO3- [cytosol] => coproporphyrin III [cytosol] + HCO3- [extracellular]
   Genes: SLCO1B3 or SLCO1B1 or SLCO2B1
   Evidence: PMID 26383540

3665. Transport by Atb Binding Cassette Transporter ABCc2 into Extracellular Space
   ATP [cytosol] + coproporphyrin III [cytosol] + H2O [cytosol] => ADP [cytosol] + coproporphyrin III [extracellular] + H+ [cytosol] + Pi [cytosol]
   Genes: ABCC2 or ABCB6
   Evidence: PMID 19656454, 25573285 Closed in the default model.

3666. MAR02116
   vitamin D3 [cytosol] + H+ [inner mitochondria] => H+ [mitochondria] + vitamin D3 [mitochondria]
   Genes: FOSL1 Closed in the default model.

3667. Vitamin D3 Transport from Mitochondria
   vitamin D3 [mitochondria] => vitamin D3 [cytosol]
   MetaNetX MNXR105203 Closed in the default model.

3668. Vitamin D3 Transport in Mitochondria
   vitamin D3 [cytosol] => vitamin D3 [mitochondria]
   MetaNetX MNXR105203 Closed in the default model.

3669. MAR02127
   calcitriol [cytosol] <=> calcitriol [mitochondria]

3670. MAR02141, EC 1.14.13.126
   calcitriol + H+ + NADPH + O2 => calcitetrol + H2O + NADP+  (mitochondria)
   Genes: CYP24A1
   KEGG R09515

3671. MAR04743
   5-aminolevulinate [cytosol] <=> 5-aminolevulinate [mitochondria]
   Rhea 64819, 64816; MetaNetX MNXR95062

3672. MAR06332
   ATP [mitochondria] + dADP [cytosol] => ATP [cytosol] + dADP [mitochondria]
   Genes: SLC25A19
   Evidence: PMID 14598172
   MetaNetX MNXR97631 Closed in the default model.

3673. MAR07804
   dADP [mitochondria] + dCDP [cytosol] => dADP [cytosol] + dCDP [mitochondria]
   Genes: SLC25A19
   MetaNetX MNXR97628 Closed in the default model.

3674. MAR06335
   ADP [mitochondria] + dADP [cytosol] => ADP [cytosol] + dADP [mitochondria]
   Genes: SLC25A19
   Evidence: PMID 14598172
   MetaNetX MNXR97630 Closed in the default model.

3675. MAR07806
   dADP [mitochondria] + dGDP [cytosol] => dADP [cytosol] + dGDP [mitochondria]
   Genes: SLC25A19
   MetaNetX MNXR97629 Closed in the default model.

3676. MAR07812
   dADP [cytosol] + dUDP [mitochondria] => dADP [mitochondria] + dUDP [cytosol]
   Genes: SLC25A19
   MetaNetX MNXR97634 Closed in the default model.

3677. MAR07831
   dADP [mitochondria] + dUTP [cytosol] => dADP [cytosol] + dUTP [mitochondria]
   Genes: SLC25A19
   MetaNetX MNXR97653 Closed in the default model.

3678. MAR07820
   dADP [cytosol] + dTDP [mitochondria] => dADP [mitochondria] + dTDP [cytosol]
   Genes: SLC25A19
   MetaNetX MNXR97642 Closed in the default model.

3679. MAR07838
   dADP [mitochondria] + dTTP [cytosol] => dADP [cytosol] + dTTP [mitochondria]
   Genes: SLC25A19
   MetaNetX MNXR97662 Closed in the default model.

3680. MAR07844
   dADP [mitochondria] + dCTP [cytosol] => dADP [cytosol] + dCTP [mitochondria]
   Genes: SLC25A19
   MetaNetX MNXR97667 Closed in the default model.

3681. MAR07847
   dADP [mitochondria] + dGTP [cytosol] => dADP [cytosol] + dGTP [mitochondria]
   Genes: SLC25A19
   MetaNetX MNXR97672 Closed in the default model.

3682. MAR07854
   dADP [mitochondria] + dATP [cytosol] => dADP [cytosol] + dATP [mitochondria]
   Genes: SLC25A19
   MetaNetX MNXR97175 Closed in the default model.

3683. MAR07808
   dTDP [cytosol] + dUDP [mitochondria] => dTDP [mitochondria] + dUDP [cytosol]
   Genes: SLC25A19
   MetaNetX MNXR97632 Closed in the default model.

3684. MAR07818
   dGDP [cytosol] + dTDP [mitochondria] => dGDP [mitochondria] + dTDP [cytosol]
   Genes: SLC25A19
   MetaNetX MNXR97641 Closed in the default model.

3685. MAR07829
   dGDP [mitochondria] + dUTP [cytosol] => dGDP [cytosol] + dUTP [mitochondria]
   Genes: SLC25A19
   MetaNetX MNXR97651 Closed in the default model.

3686. MAR06333
   ATP [mitochondria] + dGDP [cytosol] => ATP [cytosol] + dGDP [mitochondria]
   Genes: SLC25A19
   Evidence: PMID 14598172
   MetaNetX MNXR97648 Closed in the default model.

3687. MAR07837
   dGDP [mitochondria] + dTTP [cytosol] => dGDP [cytosol] + dTTP [mitochondria]
   Genes: SLC25A19
   MetaNetX MNXR97661 Closed in the default model.

3688. MAR06336
   ADP [mitochondria] + dGDP [cytosol] => ADP [cytosol] + dGDP [mitochondria]
   Genes: SLC25A19
   Evidence: PMID 14598172
   MetaNetX MNXR106294 Closed in the default model.

3689. MAR07843
   dCTP [cytosol] + dGDP [mitochondria] => dCTP [mitochondria] + dGDP [cytosol]
   Genes: SLC25A19
   MetaNetX MNXR97666 Closed in the default model.

3690. MAR07810
   dGDP [cytosol] + dUDP [mitochondria] => dGDP [mitochondria] + dUDP [cytosol]
   Genes: SLC25A19
   MetaNetX MNXR97633 Closed in the default model.

3691. MAR07851
   dGDP [mitochondria] + dGTP [cytosol] => dGDP [cytosol] + dGTP [mitochondria]
   Genes: SLC25A19
   MetaNetX MNXR97327 Closed in the default model.

3692. MAR07824
   dCDP [mitochondria] + dGDP [cytosol] => dCDP [cytosol] + dGDP [mitochondria]
   Genes: SLC25A19
   MetaNetX MNXR97644 Closed in the default model.

3693. MAR07814
   dCDP [cytosol] + dUDP [mitochondria] => dCDP [mitochondria] + dUDP [cytosol]
   Genes: SLC25A19
   MetaNetX MNXR97635 Closed in the default model.

3694. MAR07830
   dATP [cytosol] + dCDP [mitochondria] => dATP [mitochondria] + dCDP [cytosol]
   Genes: SLC25A19
   MetaNetX MNXR97652 Closed in the default model.

3695. MAR07822
   dCDP [cytosol] + dTDP [mitochondria] => dCDP [mitochondria] + dTDP [cytosol]
   Genes: SLC25A19
   MetaNetX MNXR97643 Closed in the default model.

3696. MAR07832
   dCDP [mitochondria] + dUTP [cytosol] => dCDP [cytosol] + dUTP [mitochondria]
   Genes: SLC25A19
   MetaNetX MNXR97654 Closed in the default model.

3697. MAR07825
   ADP [mitochondria] + dCDP [cytosol] => ADP [cytosol] + dCDP [mitochondria]
   Genes: SLC25A19
   MetaNetX MNXR97646 Closed in the default model.

3698. MAR07840
   dCDP [mitochondria] + dTTP [cytosol] => dCDP [cytosol] + dTTP [mitochondria]
   Genes: SLC25A19
   MetaNetX MNXR97664 Closed in the default model.

3699. MAR07826
   ATP [mitochondria] + dCDP [cytosol] => ATP [cytosol] + dCDP [mitochondria]
   Genes: SLC25A19
   MetaNetX MNXR97647 Closed in the default model.

3700. MAR07841
   dCDP [mitochondria] + dCTP [cytosol] => dCDP [cytosol] + dCTP [mitochondria]
   Genes: SLC25A19
   MetaNetX MNXR97204 Closed in the default model.

3701. MAR07852
   dCDP [mitochondria] + dGTP [cytosol] => dCDP [cytosol] + dGTP [mitochondria]
   Genes: SLC25A19
   MetaNetX MNXR97676 Closed in the default model.

3702. MAR07815
   ATP [mitochondria] + dTDP [cytosol] => ATP [cytosol] + dTDP [mitochondria]
   Genes: SLC25A19
   MetaNetX MNXR97639 Closed in the default model.

3703. MAR07827
   dTDP [mitochondria] + dUTP [cytosol] => dTDP [cytosol] + dUTP [mitochondria]
   Genes: SLC25A19
   MetaNetX MNXR97649 Closed in the default model.

3704. MAR07816
   ADP [mitochondria] + dTDP [cytosol] => ADP [cytosol] + dTDP [mitochondria]
   Genes: SLC25A19
   MetaNetX MNXR97640 Closed in the default model.

3705. MAR07836
   dTDP [mitochondria] + dTTP [cytosol] => dTDP [cytosol] + dTTP [mitochondria]
   Genes: SLC25A19
   MetaNetX MNXR97660 Closed in the default model.

3706. MAR07856
   dTDP [cytosol] => dTDP [nucleus]
   MetaNetX MNXR97803 Closed in the default model.

3707. MAR07848
   dATP [cytosol] + dTDP [mitochondria] => dATP [mitochondria] + dTDP [cytosol]
   Genes: SLC25A19
   MetaNetX MNXR97673 Closed in the default model.

3708. MAR07850
   dGTP [cytosol] + dTDP [mitochondria] => dGTP [mitochondria] + dTDP [cytosol]
   Genes: SLC25A19
   MetaNetX MNXR97675 Closed in the default model.

3709. MAR06334
   ATP [mitochondria] + dUDP [cytosol] => ATP [cytosol] + dUDP [mitochondria]
   Genes: SLC25A19
   Evidence: PMID 14598172
   MetaNetX MNXR97637 Closed in the default model.

3710. MAR07828
   dUDP [mitochondria] + dUTP [cytosol] => dUDP [cytosol] + dUTP [mitochondria]
   Genes: SLC25A19
   MetaNetX MNXR97650

3711. MAR06337
   ADP [mitochondria] + dUDP [cytosol] => ADP [cytosol] + dUDP [mitochondria]
   Genes: SLC25A19
   Evidence: PMID 14598172
   MetaNetX MNXR97636 Closed in the default model.

3712. MAR07835
   dTTP [cytosol] + dUDP [mitochondria] => dTTP [mitochondria] + dUDP [cytosol]
   Genes: SLC25A19
   MetaNetX MNXR97659 Closed in the default model.

3713. MAR07858
   dUDP [cytosol] <=> dUDP [nucleus]
   MetaNetX MNXR97812

3714. MAR07839
   dATP [cytosol] + dUDP [mitochondria] => dATP [mitochondria] + dUDP [cytosol]
   Genes: SLC25A19
   MetaNetX MNXR97663 Closed in the default model.

3715. MAR07842
   dCTP [cytosol] + dUDP [mitochondria] => dCTP [mitochondria] + dUDP [cytosol]
   Genes: SLC25A19
   MetaNetX MNXR97665 Closed in the default model.

3716. MAR07849
   dGTP [cytosol] + dUDP [mitochondria] => dGTP [mitochondria] + dUDP [cytosol]
   Genes: SLC25A19
   MetaNetX MNXR97674 Closed in the default model.

3717. MAR07853
   dATP [cytosol] + dGDP [mitochondria] => dATP [mitochondria] + dGDP [cytosol]
   Genes: SLC25A19
   MetaNetX MNXR97677 Closed in the default model.

3718. MAR09179
   D-ornithine [cytosol] <=> D-ornithine [peroxisome]

3719. Transport of Ornithine, Peroxisomal
   D-ornithine [peroxisome] + H+ [cytosol] => D-ornithine [cytosol] + H+ [peroxisome]
   Evidence: PMID 12807890 Closed in the default model.

3720. MAR05424
   N-acetylneuraminate [cytosol] <=> N-acetylneuraminate [nucleus]
   Rhea 28994, 28991; MetaNetX MNXR95292

3721. MAR08828
   PI pool [cytosol] => PI pool [nucleus]
   MetaNetX MNXR102336 Closed in the default model.

3722. MAR08894
   GMP [cytosol] => GMP [nucleus]
   MetaNetX MNXR100386 Closed in the default model.

3723. MAR07196
   H+ [cytosol] + N-acetylneuraminate [cytosol] <=> H+ [lysosome] + N-acetylneuraminate [lysosome]
   Genes: SLC17A5
   Rhea 28990, 28987; MetaNetX MNXR95291

3724. MAR07727
   GMP [cytosol] => GMP [lysosome] Closed in the default model.

3725. MAR07331
   GMP [cytosol] <=> GMP [Golgi apparatus]
   MetaNetX MNXR100386

3726. MAR07733
   GDP-L-fucose [cytosol] + GMP [Golgi apparatus] <=> GDP-L-fucose [Golgi apparatus] + GMP [cytosol]
   Genes: SLC35C1
   MetaNetX MNXR100089

3727. MAR00020
   cholesterol-ester pool [cytosol] => cholesterol-ester pool [endoplasmic reticulum] Closed in the default model.

3728. MAR00466
   PS-LD pool [cytosol] => PS-LD pool [endoplasmic reticulum]
   MetaNetX MNXR103316 Closed in the default model.

3729. MAR01672
   7alpha-hydroxycholest-4-en-3-one [cytosol] => 7alpha-hydroxycholest-4-en-3-one [endoplasmic reticulum]
   Evidence: PMID 12543708
   MetaNetX MNXR105234 Closed in the default model.

3730. Active Transport
   7alpha-hydroxycholest-4-en-3-one [endoplasmic reticulum] + ATP [endoplasmic reticulum] + H2O [endoplasmic reticulum] => 7alpha-hydroxycholest-4-en-3-one [cytosol] + ADP [endoplasmic reticulum] + H+ [endoplasmic reticulum] + Pi [endoplasmic reticulum]
   Evidence: PMID 12543708
   MetaNetX MNXR105427 Closed in the default model.

3731. Transport of 7Alpha-Hydroxycholest-4-En-3-One, Active Transport
   7alpha-hydroxycholest-4-en-3-one [cytosol] + ATP [cytosol] + H2O [cytosol] => ADP [cytosol] + H+ [cytosol] + Pi [cytosol] + 7alpha-hydroxycholest-4-en-3-one [extracellular]
   Genes: ABCB11 or ABCC3 or ABCC11
   Evidence: PMID 19498215 Closed in the default model.

3732. Transport of 7Alpha-Hydroxycholest-4-En-3-One, Sodium Symport
   7alpha-hydroxycholest-4-en-3-one [cytosol] + Na+ [cytosol] => Na+ [extracellular] + 7alpha-hydroxycholest-4-en-3-one [extracellular]
   Genes: SLC10A1
   Evidence: PMID 19498215 Closed in the default model.

3733. MAR05203
   apoB100 [cytosol] => apoB100 [endoplasmic reticulum]
   Evidence: PMID 12006608 Closed in the default model.

3734. MAR05211
   apoE [cytosol] => apoE [endoplasmic reticulum]
   Evidence: PMID 12006608 Closed in the default model.

3735. MAR09177
   etiocholanolone [cytosol] <=> etiocholanolone [endoplasmic reticulum]

3736. Transport of 3Alpha-Hydroxy-5Beta-Androstan-17-One, Endoplasmatic Reticulum
   ATP [cytosol] + etiocholanolone [endoplasmic reticulum] + H2O [cytosol] => ADP [cytosol] + etiocholanolone [cytosol] + H+ [cytosol] + Pi [cytosol]
   Evidence: PMID 15290871 Closed in the default model.

3737. Transport of 3Alpha-Hydroxy-5Beta-Androstan-17-One, Extracellular
   ATP [cytosol] + etiocholanolone [cytosol] + H2O [cytosol] => ADP [cytosol] + etiocholanolone [extracellular] + H+ [cytosol] + Pi [cytosol]
   Genes: ABCB1
   Evidence: PMID 15290871

3738. Transport of Pristanoyl Coenzyme A, Peroxisomal
   Pristanoyl Coenzyme A [peroxisome] <=> Pristanoyl Coenzyme A [cytosol]
   MetaNetX MNXR103184

3739. Transport of Pristanoylcoa from Cytosol to Peroxisomes.
   ATP [cytosol] + H2O [cytosol] + Pristanoyl Coenzyme A [cytosol] => ADP [cytosol] + H+ [cytosol] + Pi [cytosol] + Pristanoyl Coenzyme A [peroxisome]
   Genes: ABCD3
   Evidence: PMID 11356164
   MetaNetX MNXR103183 Closed in the default model.

3740. Phosphatidylserine Flippase
   ATP [cytosol] + H2O [cytosol] + PS-LD pool [extracellular] => ADP [cytosol] + H+ [cytosol] + Pi [cytosol] + PS-LD pool [cytosol]
   Genes: ATP8A1 or ATP10A
   Evidence: PMID 10198212, 10856717, 11353404
   MetaNetX MNXR103247 Closed in the default model.

3741. Phosphatidylserine Flippase
   ATP [cytosol] + H2O [cytosol] + PS-LD pool [cytosol] => ADP [cytosol] + H+ [cytosol] + Pi [cytosol] + PS-LD pool [mitochondria]
   Genes: ATP8A1 or ATP10A
   Evidence: PMID 10198212, 10856717, 11353404
   MetaNetX MNXR103249 Closed in the default model.

3742. Transport of Phosphatidylserine, EC 2.7.8.8
   PS-LD pool [extracellular] <=> PS-LD pool [cytosol]
   MetaNetX MNXR103316

3743. Phosphatidylserine Transport by ABCa1
   ATP [cytosol] + H2O [cytosol] + PS-LD pool [cytosol] => ADP [cytosol] + H+ [cytosol] + Pi [cytosol] + PS-LD pool [extracellular]
   Genes: ABCA1 Closed in the default model.

3744. Cholesterol Ester Transporter
   cholesterol-ester pool [extracellular] <=> cholesterol-ester pool [cytosol]
   Evidence: PMID 12840657
   MetaNetX MNXR105236

3745. Transport of Cholesterol Ester
   cholesterol-ester pool [cytosol] => cholesterol-ester pool [extracellular] Closed in the default model.

3746. Free Diffusion
   HCO3- [cytosol] => HCO3- [mitochondria]
   Evidence: PMID 911815
   Rhea 28698, 28695; MetaNetX MNXR100484 Closed in the default model.

3747. Release of B12 by SIMPle Diffusion
   cobamide-coenzyme [cytosol] => cobamide-coenzyme [extracellular]
   MetaNetX MNXR96480 Closed in the default model.

3748. Transport of Adenosylcobalamin into the Intestine
   cobamide-coenzyme [extracellular] => cobamide-coenzyme [cytosol]
   Genes: CUBN and CBLIF and AMN
   Evidence: PMID 19832808 Closed in the default model.

3749. Transport of Glycylproline by the Apical Pept1 Amino Acid Transporters
   H+ [extracellular] + Glycylproline [extracellular] => H+ [cytosol] + Glycylproline [cytosol]
   Genes: SLC15A1
   Evidence: PMID 7858848, 14965252, 14977407, 10330047
   MetaNetX MNXR100359 Closed in the default model.

3750. Transport of Glycylproline
   Glycylproline [cytosol] => Glycylproline [extracellular]
   Evidence: PMID 24870542 Closed in the default model.

3751. Hydrolysis of Prolylglycine
   H2O + Glycylproline => glycine + proline  (cytosol)
   Genes: PEPD
   Evidence: PMID 14580160, 2317925, 18340504
   MetaNetX MNXR100360 Closed in the default model.

3752. Transport of Leucylleucine by the Apical Pept1 Amino Acid Transporters
   H+ [extracellular] + Leucylleucine [extracellular] => H+ [cytosol] + Leucylleucine [cytosol]
   Genes: SLC15A1
   Evidence: PMID 7858848, 14965252, 14977407, 10330047
   MetaNetX MNXR101051 Closed in the default model.

3753. Transport of Leucylleucine, Reversible
   Leucylleucine [cytosol] <=> Leucylleucine [extracellular]
   Evidence: PMID 24870542

3754. Transport of Prolylglycine by the Apical Pept1 Amino Acid Transporters
   H+ [extracellular] + L-Prolinylglycine [extracellular] => H+ [cytosol] + L-Prolinylglycine [cytosol]
   Genes: SLC15A1
   Evidence: PMID 7858848, 14965252, 14977407, 10330047
   MetaNetX MNXR103189 Closed in the default model.

3755. Hydrolysis of Glycylproline
   H2O + L-Prolinylglycine => glycine + proline  (cytosol)
   Genes: PEPD
   Evidence: PMID 15552267
   MetaNetX MNXR95829 Closed in the default model.

3756. Transport of Prolylglycine
   L-Prolinylglycine [cytosol] => L-Prolinylglycine [extracellular]
   Evidence: PMID 24870542 Closed in the default model.

3757. Vitamin Transport by ABCa4
   ATP [cytosol] + H2O [cytosol] + retinal [extracellular] => ADP [cytosol] + H+ [cytosol] + Pi [cytosol] + retinal [cytosol]
   Genes: ABCA4 Closed in the default model.

3758. Transport of Retinal
   retinal [cytosol] <=> retinal [extracellular]
   Evidence: PMID 24870542

3759. Transport of O-Propanoylcarnitine
   Na+ [cytosol] + O-propanoylcarnitine [cytosol] => Na+ [extracellular] + O-propanoylcarnitine [extracellular]
   Genes: SLC22A5

3760. Transport of O-Propanoylcarnitine
   O-propanoylcarnitine [extracellular] => O-propanoylcarnitine [cytosol] Closed in the default model.

3761. Transport of O-Propanoylcarnitine, Sodium Symport
   O-propanoylcarnitine [cytosol] => O-propanoylcarnitine [extracellular] Closed in the default model.

3762. Transport of 6Z,9Z-Octadecadienoylcarnitine
   (6Z,9Z)-octadecadienoylcarnitine [cytosol] + Na+ [cytosol] => Na+ [extracellular] + (6Z,9Z)-octadecadienoylcarnitine [extracellular]
   Genes: SLC22A5 Closed in the default model.

3763. Transport of 6Z,9Z-Octadecadienoylcarnitine
   (6Z,9Z)-octadecadienoylcarnitine [extracellular] <=> (6Z,9Z)-octadecadienoylcarnitine [cytosol]

3764. Transport of L-Oleoylcarnitine
   Na+ [cytosol] + octadecenoylcarnitine(5) [cytosol] => Na+ [extracellular] + octadecenoylcarnitine(5) [extracellular]
   Genes: SLC22A5 Closed in the default model.

3765. Transport of L-Oleoylcarnitine
   octadecenoylcarnitine(5) [extracellular] <=> octadecenoylcarnitine(5) [cytosol]

3766. Transport of O-Octadecanoyl-R-Carnitine
   Na+ [cytosol] + stearoylcarnitine [cytosol] => Na+ [extracellular] + stearoylcarnitine [extracellular]
   Genes: SLC22A5 Closed in the default model.

3767. Transport of O-Octadecanoyl-R-Carnitine
   stearoylcarnitine [extracellular] <=> stearoylcarnitine [cytosol]

3768. Transport of Palmitoleoyl-Carnitine
   Na+ [cytosol] + palmitoleoyl-carnitine [cytosol] => Na+ [extracellular] + palmitoleoyl-carnitine [extracellular]
   Genes: SLC22A5 Closed in the default model.

3769. Transport of Palmitoleoyl-Carnitine
   palmitoleoyl-carnitine [extracellular] => palmitoleoyl-carnitine [cytosol] Closed in the default model.